Streptomycin biosynthesis in Methanocaldococcus fervens (strain DSM 4213 / JCM 157852 / AG86)
Subsystem of Path2Models BMID000000141546, a genome-scale metabolic model of Methanocaldococcus fervens (strain DSM 4213 / JCM 157852 / AG86). It holds 2 reactions and 2 genes.
The model assigns no subsystems; reactions are grouped by the KEGG pathway of their KEGG reaction, so a group may be only a fragment of its pathway. Arrows are two-way because the pipeline did not curate directions.

reaction | equation | compartment | EC | gene rule | PMID
1D-myo-Inositol 3-phosphate phosphohydrolase | H2O + 1D-myo-inositol 3-phosphate(2-) <=> myo-inositol + phosphate | intracellular | 3.1.3.25 | MEFER_RS01710 | -
dTDPglucose 4,6-hydro-lyase | H2O + dTDP-4-dehydro-6-deoxy-alpha-D-glucose <=> dTDP-alpha-D-glucose | intracellular | 4.2.1.46 | MEFER_RS02640 | -